One subsystem of AGORA2 Escherichia coli 2 3916, a genome-scale metabolic model of Escherichia coli 2 3916, version 2.01: 1161 reactions (part 3 of 6).

- cytosine [extracellular space] ⇌ cytosine [periplasm]. cytosine diffusion extracellular to periplasm, no gene assigned.
- cytosine [periplasm] + proton [periplasm] → cytosine [cytosol] + proton [cytosol]. cytosine transport in via proton symport, periplasmatic, no gene assigned.
- crotonobetaine [extracellular space] ⇌ crotonobetaine [periplasm]. crotonobetaine diffusion extracellular to periplasm, no gene assigned.
- crotonobetaine [cytosol] → crotonobetaine [periplasm]. Crotonobetaine transport, periplasmatic, no gene assigned.
- Cu2+ [extracellular space] ⇌ Cu2+ [periplasm]. Cu2+ diffusion extracellular to periplasm, no gene assigned.
- ATP [cytosol] + Cu2+ [periplasm] + Water [cytosol] → ADP [cytosol] + Cu2+ [cytosol] + proton [cytosol] + hydrogenphosphate [cytosol]. Copper transport via ABC system, periplasmatic, no gene assigned.
- ATP [cytosol] + Cu2+ [cytosol] + Water [cytosol] → ADP [cytosol] + Cu2+ [periplasm] + proton [cytosol] + hydrogenphosphate [cytosol]. Copper export via ATPase, periplasmatic, no gene assigned.
- cerivastatin-M1-glucuronide [extracellular space] ⇌ cerivastatin-M1-glucuronide [periplasm]. cerivastatin-M1-glucuronide diffusion extracellular to periplasm, no gene assigned.
- cerivastatin-M1-glucuronide [periplasm] + proton [periplasm] → cerivastatin-M1-glucuronide [cytosol] + proton [cytosol]. Glucuronate transport in via proton symport cerivastatin-M1-glucuronide, periplasmatic, no gene assigned.
- cerivastatin-M23-glucuronide [extracellular space] ⇌ cerivastatin-M23-glucuronide [periplasm]. cerivastatin-M23-glucuronide diffusion extracellular to periplasm, no gene assigned.
- cerivastatin-M23-glucuronide [periplasm] + proton [periplasm] → cerivastatin-M23-glucuronide [cytosol] + proton [cytosol]. Glucuronate transport in via proton symport cerivastatin-M23-glucuronide, periplasmatic, no gene assigned.
- Cyanate [extracellular space] ⇌ Cyanate [periplasm]. Cyanate diffusion extracellular to periplasm, no gene assigned.
- Cyanate [periplasm] + proton [periplasm] → Cyanate [cytosol] + proton [cytosol]. Cyanate transport via proton symport, periplasmatic, no gene assigned.
- Cytidine [extracellular space] ⇌ Cytidine [periplasm]. Cytidine diffusion extracellular to periplasm, no gene assigned.
- Cytidine [periplasm] + proton [periplasm] → Cytidine [cytosol] + proton [cytosol]. cytidine transport in via proton symport, periplasmatic, no gene assigned.
- Cytidine [periplasm] + Sodium [periplasm] → Cytidine [cytosol] + Sodium [cytosol]. Cytidine Transport in via Sodium Symport, periplasmatic, no gene assigned.
- Clonazepam [extracellular space] ⇌ Clonazepam [periplasm]. Clonazepam diffusion extracellular to periplasm, no gene assigned.
- Deaminated Amiodarone Glucuronide (M14) [extracellular space] ⇌ Deaminated Amiodarone Glucuronide (M14) [periplasm]. Deaminated Amiodarone Glucuronide (M14) diffusion extracellular to periplasm, no gene assigned.
- Deaminated Amiodarone Glucuronide (M14) [periplasm] + proton [periplasm] → Deaminated Amiodarone Glucuronide (M14) [cytosol] + proton [cytosol]. Glucuronate transport in via proton symport Deaminated Amiodarone Glucuronide (M14), periplasmatic, no gene assigned.
- Deaminated Amiodarone (M5) [cytosol] → Deaminated Amiodarone (M5) [periplasm]. beta-glucuronidase reaction product export Deaminated Amiodarone (M5), periplasmatic, no gene assigned.
- Deaminated Amiodarone (M5) [extracellular space] ⇌ Deaminated Amiodarone (M5) [periplasm]. Deaminated Amiodarone (M5) diffusion extracellular to periplasm, no gene assigned.
- 2-deoxyadenosine [extracellular space] ⇌ 2-deoxyadenosine [periplasm]. 2-deoxyadenosine diffusion extracellular to periplasm, no gene assigned.
- 2-deoxyadenosine [periplasm] + proton [periplasm] ⇌ 2-deoxyadenosine [cytosol] + proton [cytosol]. deoxyadenosine transport in via proton symport reversible, periplasmatic, no gene assigned.
- Diclofenac Acyl Glucuronide [extracellular space] ⇌ Diclofenac Acyl Glucuronide [periplasm]. Diclofenac Acyl Glucuronide diffusion extracellular to periplasm, no gene assigned.
- Diclofenac Acyl Glucuronide [periplasm] + proton [periplasm] → Diclofenac Acyl Glucuronide [cytosol] + proton [cytosol]. Glucuronate transport in via proton symport Diclofenac Acyl Glucuronide, periplasmatic, no gene assigned.
- Diclofenac [cytosol] → Diclofenac [periplasm]. beta-glucuronidase reaction product export Diclofenac, periplasmatic, no gene assigned.
- Diclofenac [extracellular space] ⇌ Diclofenac [periplasm]. Diclofenac diffusion extracellular to periplasm, no gene assigned.
- deoxycholic acid [extracellular space] ⇌ deoxycholic acid [periplasm]. deoxycholic acid diffusion extracellular to periplasm, no gene assigned.
- Deoxycytidine [extracellular space] ⇌ Deoxycytidine [periplasm]. Deoxycytidine diffusion extracellular to periplasm, no gene assigned.
- Deoxycytidine [periplasm] + proton [periplasm] ⇌ Deoxycytidine [cytosol] + proton [cytosol]. deoxycytidine transport in via proton symport reversible, periplasmatic, no gene assigned.
- Di-N-Desethylamiodarone Glucuronide Conjugate (DDEA_Glc) [extracellular space] ⇌ Di-N-Desethylamiodarone Glucuronide Conjugate (DDEA_Glc) [periplasm]. Di-N-Desethylamiodarone Glucuronide Conjugate (DDEA_Glc)  diffusion extracellular to periplasm, no gene assigned.
- Di-N-Desethylamiodarone Glucuronide Conjugate (DDEA_Glc) [periplasm] + proton [periplasm] → Di-N-Desethylamiodarone Glucuronide Conjugate (DDEA_Glc) [cytosol] + proton [cytosol]. Glucuronate transport in via proton symport Di-N-Desethylamiodarone Glucuronide Conjugate (DDEA_Glc), periplasmatic, no gene assigned.
- Di-N-Desethylamiodarone (DDEA) [cytosol] → Di-N-Desethylamiodarone (DDEA) [periplasm]. beta-glucuronidase reaction product export Di-N-Desethylamiodarone (DDEA), periplasmatic, no gene assigned.
- Di-N-Desethylamiodarone (DDEA) [extracellular space] ⇌ Di-N-Desethylamiodarone (DDEA) [periplasm]. Di-N-Desethylamiodarone (DDEA)  diffusion extracellular to periplasm, no gene assigned.
- Desmethylastemozole Glucuronide [extracellular space] ⇌ Desmethylastemozole Glucuronide [periplasm]. Desmethylastemozole Glucuronide diffusion extracellular to periplasm, no gene assigned.
- Desmethylastemozole Glucuronide [periplasm] + proton [periplasm] → Desmethylastemozole Glucuronide [cytosol] + proton [cytosol]. Glucuronate transport in via proton symport Desmethylastemozole Glucuronide, periplasmatic, no gene assigned.
- Desmethylastemizole [cytosol] → Desmethylastemizole [periplasm]. beta-glucuronidase reaction product export Desmethylastemizole, periplasmatic, no gene assigned.
- Desmethylastemizole [extracellular space] ⇌ Desmethylastemizole [periplasm]. Desmethylastemizole diffusion extracellular to periplasm, no gene assigned.
- Gemcitabine [extracellular space] ⇌ Gemcitabine [periplasm]. Gemcitabine diffusion extracellular to periplasm, no gene assigned.
- Gemcitabine + Water + proton → 2,2-Difluorodeoxyuridine + Ammonium in the periplasm. Cytidine Deaminase (Gemcitabine), periplasmatic, no gene assigned.
- 2,2-Difluorodeoxyuridine [extracellular space] ⇌ 2,2-Difluorodeoxyuridine [periplasm]. 2,2-Difluorodeoxyuridine diffusion extracellular to periplasm, no gene assigned.
- glycochenodeoxycholate [extracellular space] ⇌ glycochenodeoxycholate [periplasm]. glycochenodeoxycholate diffusion extracellular to periplasm, no gene assigned.
- Deoxyguanosine [extracellular space] ⇌ Deoxyguanosine [periplasm]. Deoxyguanosine diffusion extracellular to periplasm, no gene assigned.
- Deoxyguanosine [periplasm] + proton [periplasm] → Deoxyguanosine [cytosol] + proton [cytosol]. deoxyguanosine transport in via proton symport, periplasmatic, no gene assigned.
- 2,3-dihydroxicinnamic acid [extracellular space] ⇌ 2,3-dihydroxicinnamic acid [periplasm]. 2,3-dihydroxicinnamic acid diffusion extracellular to periplasm, no gene assigned.
- 2,3-dihydroxicinnamic acid [periplasm] + proton [periplasm] ⇌ 2,3-dihydroxicinnamic acid [cytosol] + proton [cytosol]. 2,3-dihydroxicinnamic acid transport in via proton symport reversible, periplasmatic, no gene assigned.
- 3-(2,3-Dihydroxyphenyl)propanoate [extracellular space] ⇌ 3-(2,3-Dihydroxyphenyl)propanoate [periplasm]. 3-(2,3-Dihydroxyphenyl)propanoate diffusion extracellular to periplasm, no gene assigned.
- 3-(2,3-Dihydroxyphenyl)propanoate [periplasm] + proton [periplasm] ⇌ 3-(2,3-Dihydroxyphenyl)propanoate [cytosol] + proton [cytosol]. 3-(2,3-Dihydroxyphenyl)propanoate transport in via proton symport reversible, periplasmatic, no gene assigned.
- Digoxin 16-Glucuronide [extracellular space] ⇌ Digoxin 16-Glucuronide [periplasm]. Digoxin 16-Glucuronide diffusion extracellular to periplasm, no gene assigned.
- Digoxin 16-Glucuronide [periplasm] + proton [periplasm] → Digoxin 16-Glucuronide [cytosol] + proton [cytosol]. Glucuronate transport in via proton symport Digoxin 16-Glucuronide, periplasmatic, no gene assigned.
- Digoxin [cytosol] → Digoxin [periplasm]. beta-glucuronidase reaction product export Digoxin, periplasmatic, no gene assigned.
- Digoxin [extracellular space] ⇌ Digoxin [periplasm]. Digoxin diffusion extracellular to periplasm, no gene assigned.
- Deoxyinosine [extracellular space] ⇌ Deoxyinosine [periplasm]. Deoxyinosine diffusion extracellular to periplasm, no gene assigned.
- Deoxyinosine [periplasm] + proton [periplasm] → Deoxyinosine [cytosol] + proton [cytosol]. deoxyinosine transport in via proton symport, periplasmatic, no gene assigned.
- Deleobuvir Glucuronide [extracellular space] ⇌ Deleobuvir Glucuronide [periplasm]. Deleobuvir Glucuronide diffusion extracellular to periplasm, no gene assigned.
- Deleobuvir Glucuronide [periplasm] + proton [periplasm] → Deleobuvir Glucuronide [cytosol] + proton [cytosol]. Glucuronate transport in via proton symport Deleobuvir Glucuronide, periplasmatic, no gene assigned.
- Deleobuvir [cytosol] → Deleobuvir [periplasm]. beta-glucuronidase reaction product export Deleobuvir, periplasmatic, no gene assigned.
- Deleobuvir [extracellular space] ⇌ Deleobuvir [periplasm]. Deleobuvir diffusion extracellular to periplasm, no gene assigned.
- Dimethylamine [extracellular space] ⇌ Dimethylamine [periplasm]. Dimethylamine diffusion extracellular to periplasm, no gene assigned.
- Dimethylamine [periplasm] + proton [periplasm] ⇌ Dimethylamine [cytosol] + proton [cytosol]. Dimethylamine transport via proton symport, reversible, periplasmatic, no gene assigned.
- Dimethyl sulfoxide [extracellular space] ⇌ Dimethyl sulfoxide [periplasm]. Dimethyl sulfoxide diffusion extracellular to periplasm, no gene assigned.
- Dimethyl sulfide [extracellular space] ⇌ Dimethyl sulfide [periplasm]. Dimethyl sulfide diffusion extracellular to periplasm, no gene assigned.
- 5-O-Desmethyl Donepezil [cytosol] → 5-O-Desmethyl Donepezil [periplasm]. beta-glucuronidase reaction product export 5-O-Desmethyl Donepezil, periplasmatic, no gene assigned.
- 5-O-Desmethyl Donepezil [extracellular space] ⇌ 5-O-Desmethyl Donepezil [periplasm]. 5-O-Desmethyl Donepezil diffusion extracellular to periplasm, no gene assigned.
- 6-O-Desmethyldonepezil [cytosol] → 6-O-Desmethyldonepezil [periplasm]. beta-glucuronidase reaction product export 6-O-Desmethyldonepezil, periplasmatic, no gene assigned.
- 6-O-Desmethyldonepezil [extracellular space] ⇌ 6-O-Desmethyldonepezil [periplasm]. 6-O-Desmethyldonepezil diffusion extracellular to periplasm, no gene assigned.
- Donepezil Metabolite M11 [extracellular space] ⇌ Donepezil Metabolite M11 [periplasm]. Donepezil Metabolite M11 diffusion extracellular to periplasm, no gene assigned.
- Donepezil Metabolite M11 [periplasm] + proton [periplasm] → Donepezil Metabolite M11 [cytosol] + proton [cytosol]. Glucuronate transport in via proton symport Donepezil Metabolite M11, periplasmatic, no gene assigned.
- Donepezil Metabolite M12 [extracellular space] ⇌ Donepezil Metabolite M12 [periplasm]. Donepezil Metabolite M12 diffusion extracellular to periplasm, no gene assigned.
- Donepezil Metabolite M12 [periplasm] + proton [periplasm] → Donepezil Metabolite M12 [cytosol] + proton [cytosol]. Glucuronate transport in via proton symport Donepezil Metabolite M12, periplasmatic, no gene assigned.
- Donepezil Metabolite M13 [extracellular space] ⇌ Donepezil Metabolite M13 [periplasm]. Donepezil Metabolite M13 diffusion extracellular to periplasm, no gene assigned.
- Donepezil Metabolite M13 [periplasm] + proton [periplasm] → Donepezil Metabolite M13 [cytosol] + proton [cytosol]. Glucuronate transport in via proton symport Donepezil Metabolite M13, periplasmatic, no gene assigned.
- Donepezil Metabolite M14 [extracellular space] ⇌ Donepezil Metabolite M14 [periplasm]. Donepezil Metabolite M14 diffusion extracellular to periplasm, no gene assigned.
- Donepezil Metabolite M14 [periplasm] + proton [periplasm] → Donepezil Metabolite M14 [cytosol] + proton [cytosol]. Glucuronate transport in via proton symport Donepezil Metabolite M14, periplasmatic, no gene assigned.
- Donepezil Metabolite M9 [cytosol] → Donepezil Metabolite M9 [periplasm]. beta-glucuronidase reaction product export Donepezil Metabolite M9, periplasmatic, no gene assigned.
- Donepezil Metabolite M9 [extracellular space] ⇌ Donepezil Metabolite M9 [periplasm]. Donepezil Metabolite M9 diffusion extracellular to periplasm, no gene assigned.
- Etravarine Dihydroxylated Glucuronide [extracellular space] ⇌ Etravarine Dihydroxylated Glucuronide [periplasm]. Etravarine Dihydroxylated Glucuronide diffusion extracellular to periplasm, no gene assigned.
- Etravarine Dihydroxylated Glucuronide [periplasm] + proton [periplasm] → Etravarine Dihydroxylated Glucuronide [cytosol] + proton [cytosol]. Glucuronate transport in via proton symport Etravarine Dihydroxylated Glucuronide, periplasmatic, no gene assigned.
- Etravarine Dihydroxylated (M4, M5, M6) [cytosol] → Etravarine Dihydroxylated (M4, M5, M6) [periplasm]. beta-glucuronidase reaction product export Etravarine Dihydroxylated (M4  M5  M6), periplasmatic, no gene assigned.
- Etravarine Dihydroxylated (M4, M5, M6) [extracellular space] ⇌ Etravarine Dihydroxylated (M4, M5, M6) [periplasm]. Etravarine Dihydroxylated (M4, M5, M6) diffusion extracellular to periplasm, no gene assigned.
- Dihydroxyvoriconazole Glucuronide [extracellular space] ⇌ Dihydroxyvoriconazole Glucuronide [periplasm]. Dihydroxyvoriconazole Glucuronide diffusion extracellular to periplasm, no gene assigned.
- Dihydroxyvoriconazole Glucuronide [periplasm] + proton [periplasm] → Dihydroxyvoriconazole Glucuronide [cytosol] + proton [cytosol]. Glucuronate transport in via proton symport Dihydroxyvoriconazole Glucuronide, periplasmatic, no gene assigned.
- Dihydroxyvoriconazole [cytosol] → Dihydroxyvoriconazole [periplasm]. beta-glucuronidase reaction product export Dihydroxyvoriconazole, periplasmatic, no gene assigned.
- Dihydroxyvoriconazole [extracellular space] ⇌ Dihydroxyvoriconazole [periplasm]. Dihydroxyvoriconazole diffusion extracellular to periplasm, no gene assigned.
- 2-deoxy-D-ribose [extracellular space] ⇌ 2-deoxy-D-ribose [periplasm]. 2-deoxy-D-ribose diffusion extracellular to periplasm, no gene assigned.
- ATP [cytosol] + 2-deoxy-D-ribose [periplasm] + Water [cytosol] → ADP [cytosol] + 2-deoxy-D-ribose [cytosol] + proton [cytosol] + hydrogenphosphate [cytosol]. Deoxyribose transport via ABC system, periplasmatic, no gene assigned.
- Deoxyuridine [extracellular space] ⇌ Deoxyuridine [periplasm]. Deoxyuridine diffusion extracellular to periplasm, no gene assigned.
- Deoxyuridine [periplasm] + proton [periplasm] → Deoxyuridine [cytosol] + proton [cytosol]. deoxyuridine transport in via proton symport, periplasmatic, no gene assigned.
- Dextrorphan O-Glucuronide [extracellular space] ⇌ Dextrorphan O-Glucuronide [periplasm]. Dextrorphan O-Glucuronide diffusion extracellular to periplasm, no gene assigned.
- Dextrorphan O-Glucuronide [periplasm] + proton [periplasm] → Dextrorphan O-Glucuronide [cytosol] + proton [cytosol]. Glucuronate transport in via proton symport Dextrorphan O-Glucuronide, periplasmatic, no gene assigned.
- Dextrorphan [cytosol] → Dextrorphan [periplasm]. beta-glucuronidase reaction product export Dextrorphan, periplasmatic, no gene assigned.
- Dextrorphan [extracellular space] ⇌ Dextrorphan [periplasm]. Dextrorphan diffusion extracellular to periplasm, no gene assigned.
- Efavirenz Glucuronide [extracellular space] ⇌ Efavirenz Glucuronide [periplasm]. Efavirenz Glucuronide diffusion extracellular to periplasm, no gene assigned.
- Efavirenz Glucuronide [periplasm] + proton [periplasm] → Efavirenz Glucuronide [cytosol] + proton [cytosol]. Glucuronate transport in via proton symport Efavirenz Glucuronide, periplasmatic, no gene assigned.
- Efavirenz [cytosol] → Efavirenz [periplasm]. beta-glucuronidase reaction product export Efavirenz, periplasmatic, no gene assigned.
- Efavirenz [extracellular space] ⇌ Efavirenz [periplasm]. Efavirenz diffusion extracellular to periplasm, no gene assigned.
- Eltrombopag Glucuronide (M2) [extracellular space] ⇌ Eltrombopag Glucuronide (M2) [periplasm]. Eltrombopag Glucuronide (M2) diffusion extracellular to periplasm, no gene assigned.
- Eltrombopag Glucuronide (M2) [periplasm] + proton [periplasm] → Eltrombopag Glucuronide (M2) [cytosol] + proton [cytosol]. Glucuronate transport in via proton symport Eltrombopag Glucuronide (M2), periplasmatic, no gene assigned.
- Eltrombopag M3 (Glucuronide Conjugate) [extracellular space] ⇌ Eltrombopag M3 (Glucuronide Conjugate) [periplasm]. Eltrombopag M3 (Glucuronide Conjugate) diffusion extracellular to periplasm, no gene assigned.
- Eltrombopag M3 (Glucuronide Conjugate) [periplasm] + proton [periplasm] → Eltrombopag M3 (Glucuronide Conjugate) [cytosol] + proton [cytosol]. Glucuronate transport in via proton symport Eltrombopag M3 (Glucuronide Conjugate), periplasmatic, no gene assigned.
- Eltrombopag M4 (Glucuronide Conjugate) [extracellular space] ⇌ Eltrombopag M4 (Glucuronide Conjugate) [periplasm]. Eltrombopag M4 (Glucuronide Conjugate) diffusion extracellular to periplasm, no gene assigned.
- Eltrombopag M4 (Glucuronide Conjugate) [periplasm] + proton [periplasm] → Eltrombopag M4 (Glucuronide Conjugate) [cytosol] + proton [cytosol]. Glucuronate transport in via proton symport Eltrombopag M4 (Glucuronide Conjugate), periplasmatic, no gene assigned.
- Eltrombopag [cytosol] → Eltrombopag [periplasm]. beta-glucuronidase reaction product export Eltrombopag, periplasmatic, no gene assigned.
- Eltrombopag [extracellular space] ⇌ Eltrombopag [periplasm]. Eltrombopag diffusion extracellular to periplasm, no gene assigned.
- 17beta-estradiol 3-glucosiduronic acid [extracellular space] ⇌ 17beta-estradiol 3-glucosiduronic acid [periplasm]. 17beta-estradiol 3-glucosiduronic acid diffusion extracellular to periplasm, no gene assigned.
- 17beta-estradiol 3-glucosiduronic acid [periplasm] + proton [periplasm] → 17beta-estradiol 3-glucosiduronic acid [cytosol] + proton [cytosol]. Glucuronate transport in via proton symport estradiol-17-glucuronide, periplasmatic, no gene assigned.
- Estradiol c [cytosol] → Estradiol c [periplasm]. beta-glucuronidase reaction product export estradiol, periplasmatic, no gene assigned.
- Estradiol c [extracellular space] ⇌ Estradiol c [periplasm]. estradiol diffusion extracellular to periplasm, no gene assigned.
- 16-Glucuronide-estriol [extracellular space] ⇌ 16-Glucuronide-estriol [periplasm]. 16-Glucuronide-estriol diffusion extracellular to periplasm, no gene assigned.
- 16-Glucuronide-estriol [periplasm] + proton [periplasm] → 16-Glucuronide-estriol [cytosol] + proton [cytosol]. Glucuronate transport in via proton symport estriol-16-glucuronide, periplasmatic, no gene assigned.
- Estriol c [cytosol] → Estriol c [periplasm]. beta-glucuronidase reaction product export estriol, periplasmatic, no gene assigned.
- Estriol c [extracellular space] ⇌ Estriol c [periplasm]. estriol diffusion extracellular to periplasm, no gene assigned.
- estrone 3-glucosiduronic acid [extracellular space] ⇌ estrone 3-glucosiduronic acid [periplasm]. estrone 3-glucosiduronic acid diffusion extracellular to periplasm, no gene assigned.
- estrone 3-glucosiduronic acid [periplasm] + proton [periplasm] → estrone 3-glucosiduronic acid [cytosol] + proton [cytosol]. Glucuronate transport in via proton symport Estrone-3-glucuronide, periplasmatic, no gene assigned.
- Estrone cytosol [extracellular space] ⇌ Estrone cytosol [periplasm]. estrone diffusion extracellular to periplasm, no gene assigned.
- Estrone cytosol [cytosol] → Estrone cytosol [periplasm]. beta-glucuronidase reaction product export estrone, periplasmatic, no gene assigned.
- Ethanolamine [extracellular space] ⇌ Ethanolamine [periplasm]. etha[c] diffusion extracellular to periplasm, no gene assigned.
- Ethanolamine [periplasm] + proton [periplasm] → Ethanolamine [cytosol] + proton [cytosol]. Ethanolamine transport in via proton symport, periplasmatic, no gene assigned.
- ethanesulfonate [extracellular space] ⇌ ethanesulfonate [periplasm]. ethanesulfonate diffusion extracellular to periplasm, no gene assigned.
- ATP [cytosol] + ethanesulfonate [periplasm] + Water [cytosol] → ADP [cytosol] + ethanesulfonate [cytosol] + proton [cytosol] + hydrogenphosphate [cytosol]. ethanesulfonate transport via ABC system, periplasmatic, no gene assigned.
- Ethanol [extracellular space] ⇌ Ethanol [periplasm]. ethanol diffusion extracellular to periplasm, no gene assigned.
- Ethanol [periplasm] + proton [periplasm] ⇌ Ethanol [cytosol] + proton [cytosol]. ethanol reversible transport via proton symport, periplasmatic, no gene assigned.
- Ezetimibe Glucuronide [extracellular space] ⇌ Ezetimibe Glucuronide [periplasm]. Ezetimibe Glucuronide diffusion extracellular to periplasm, no gene assigned.
- Ezetimibe Glucuronide [periplasm] + proton [periplasm] → Ezetimibe Glucuronide [cytosol] + proton [cytosol]. Glucuronate transport in via proton symport Ezetimibe Glucuronide, periplasmatic, no gene assigned.
- Ezetimibe [cytosol] → Ezetimibe [periplasm]. beta-glucuronidase reaction product export Ezetimibe, periplasmatic, no gene assigned.
- Ezetimibe [extracellular space] ⇌ Ezetimibe [periplasm]. Ezetimibe diffusion extracellular to periplasm, no gene assigned.
- formaldehyde [extracellular space] ⇌ formaldehyde [periplasm]. formaldehyde diffusion extracellular to periplasm, no gene assigned.
- formaldehyde [periplasm] ⇌ formaldehyde [cytosol]. Free Diffusion, periplasmatic, no gene assigned.
- 5-Fluorocytosine [extracellular space] ⇌ 5-Fluorocytosine [periplasm]. 5-Fluorocytosine diffusion extracellular to periplasm, no gene assigned.
- 5-Fluorocytosine [periplasm] ⇌ 5-Fluorocytosine [cytosol]. 5-fluorocytosine transport via Faciliated Diffusion, periplasmatic, no gene assigned.
- Fe2+ [extracellular space] ⇌ Fe2+ [periplasm]. Fe2+ diffusion extracellular to periplasm, no gene assigned.
- ATP [cytosol] + Fe2+ [periplasm] + Water [cytosol] → ADP [cytosol] + Fe2+ [cytosol] + proton [cytosol] + hydrogenphosphate [cytosol]. iron (II) transport via ABC system, periplasmatic, no gene assigned.
- Fe3+ [extracellular space] ⇌ Fe3+ [periplasm]. Fe3+ diffusion extracellular to periplasm, no gene assigned.
- ATP [cytosol] + Fe3+ [periplasm] + Water [cytosol] → ADP [cytosol] + Fe3+ [cytosol] + proton [cytosol] + hydrogenphosphate [cytosol]. iron (III) transport via ABC system, periplasmatic (EC 3.6.3.30), no gene assigned.
- Fe3+ [periplasm] → Fe3+ [cytosol]. iron III transport, periplasmatic, no gene assigned.
- Ferrichrome [extracellular space] ⇌ Ferrichrome [periplasm]. Ferrichrome diffusion extracellular to periplasm, no gene assigned.
- ATP [cytosol] + Ferrichrome [periplasm] + Water [cytosol] → ADP [cytosol] + Ferrichrome [cytosol] + proton [cytosol] + hydrogenphosphate [cytosol]. Ferrichrome transport via ABC module, periplasmatic (EC 3.6.3.34), no gene assigned.
- Folate [cytosol] → Folate [periplasm]. Folate secretion, periplasmatic, no gene assigned.
- Folate [extracellular space] ⇌ Folate [periplasm]. Folate diffusion extracellular to periplasm, no gene assigned.
- Formate [extracellular space] ⇌ Formate [periplasm]. Formate diffusion extracellular to periplasm, no gene assigned.
- Formate [periplasm] + proton [periplasm] ⇌ Formate [cytosol] + proton [cytosol]. formate transport in via proton symport, periplasmatic, no gene assigned.
- D-Fructuronate [extracellular space] ⇌ D-Fructuronate [periplasm]. D-Fructuronate diffusion extracellular to periplasm, no gene assigned.
- D-Fructuronate [periplasm] + proton [periplasm] ⇌ D-Fructuronate [cytosol] + proton [cytosol]. D-fructuronate transport via proton symport, reversible, periplasmatic, no gene assigned.
- D-Fructose [extracellular space] ⇌ D-Fructose [periplasm]. D-Fructose diffusion extracellular to periplasm, no gene assigned.
- D-Fructose [periplasm] + Phosphoenolpyruvate [cytosol] → D-Fructose 1-phosphate [cytosol] + Pyruvate [cytosol]. D-fructose transport via PEP:Pyr PTS, periplasmatic, no gene assigned.
- L-Fucose 1-phosphate [extracellular space] ⇌ L-Fucose 1-phosphate [periplasm]. L-Fucose 1-phosphate diffusion extracellular to periplasm, no gene assigned.
- L-Fucose 1-phosphate [periplasm] + 2 hydrogenphosphate [cytosol] ⇌ L-Fucose 1-phosphate [cytosol] + 2 hydrogenphosphate [periplasm]. Fucose 1-phosphate transport via phosphate antiport, periplasmatic, no gene assigned.
- Fumarate [extracellular space] ⇌ Fumarate [periplasm]. Fumarate diffusion extracellular to periplasm, no gene assigned.
- Fumarate [periplasm] + 2 proton [periplasm] → Fumarate [cytosol] + 2 proton [cytosol]. Fumarate transport via proton symport (2 H), periplasmatic, no gene assigned.
- Fumarate [cytosol] ⇌ Fumarate [periplasm]. Fumarate transport via diffusion, periplasmatic, no gene assigned.
- Fumarate [periplasm] + proton [periplasm] → Fumarate [cytosol] + proton [cytosol]. fumarate irreversible transport via symport, periplasmatic, no gene assigned.
- fluvstatin-glucuronide [extracellular space] ⇌ fluvstatin-glucuronide [periplasm]. fluvstatin-glucuronide diffusion extracellular to periplasm, no gene assigned.
- fluvstatin-glucuronide [periplasm] + proton [periplasm] → fluvstatin-glucuronide [cytosol] + proton [cytosol]. Glucuronate transport in via proton symport fluvstatin-glucuronide, periplasmatic, no gene assigned.
- des-isopropyl-dihydro-fluvastatin-tetranor-glucuronide [extracellular space] ⇌ des-isopropyl-dihydro-fluvastatin-tetranor-glucuronide [periplasm]. des-isopropyl-dihydro-fluvastatin-tetranor-glucuronide diffusion extracellular to periplasm, no gene assigned.
- des-isopropyl-dihydro-fluvastatin-tetranor-glucuronide [periplasm] + proton [periplasm] → des-isopropyl-dihydro-fluvastatin-tetranor-glucuronide [cytosol] + proton [cytosol]. Glucuronate transport in via proton symport des-isopropyl-dihydro-fluvastatin-tetranor-glucuronide, periplasmatic, no gene assigned.
- des-isopropyl-dihydro-fluvastatin-tetranor [cytosol] → des-isopropyl-dihydro-fluvastatin-tetranor [periplasm]. beta-glucuronidase reaction product export des-isopropyl-dihydro-fluvastatin-tetranor, periplasmatic, no gene assigned.
- des-isopropyl-dihydro-fluvastatin-tetranor [extracellular space] ⇌ des-isopropyl-dihydro-fluvastatin-tetranor [periplasm]. des-isopropyl-dihydro-fluvastatin-tetranor diffusion extracellular to periplasm, no gene assigned.
- fluvastatin [cytosol] → fluvastatin [periplasm]. beta-glucuronidase reaction product export fluvastatin, periplasmatic, no gene assigned.
- fluvastatin [extracellular space] ⇌ fluvastatin [periplasm]. fluvastatin diffusion extracellular to periplasm, no gene assigned.
- D-Glucose 6-phosphate [extracellular space] ⇌ D-Glucose 6-phosphate [periplasm]. D-Glucose 6-phosphate diffusion extracellular to periplasm, no gene assigned.
- D-Glucose 6-phosphate [periplasm] + 2 hydrogenphosphate [cytosol] → D-Glucose 6-phosphate [cytosol] + 2 hydrogenphosphate [periplasm]. Glucose-6-phosphate transport via phosphate antiport, periplasmatic, no gene assigned.
- D-Galactonate [extracellular space] ⇌ D-Galactonate [periplasm]. D-Galactonate diffusion extracellular to periplasm, no gene assigned.
- D-Galactonate [periplasm] + proton [periplasm] ⇌ D-Galactonate [cytosol] + proton [cytosol]. D-galactonate transport via proton symport, reversible, periplasmatic, no gene assigned.
- D-Galactarate [extracellular space] ⇌ D-Galactarate [periplasm]. D-Galactarate diffusion extracellular to periplasm, no gene assigned.
- D-Galactarate [periplasm] + proton [periplasm] ⇌ D-Galactarate [cytosol] + proton [cytosol]. galactarate transport in via proton symport, periplasmatic, no gene assigned.
- galactitol [extracellular space] ⇌ galactitol [periplasm]. galactitol diffusion extracellular to periplasm, no gene assigned.
- galactitol [periplasm] + Phosphoenolpyruvate [cytosol] → Galactitol 1-phosphate [cytosol] + Pyruvate [cytosol]. Galactitol transport via PEP:Pyr PTS, periplasmatic, no gene assigned.
- D-Galacturonate [cytosol] + proton [cytosol] ⇌ D-Galacturonate [periplasm] + proton [periplasm]. galacturonate transport in via proton symport, periplasmatic, no gene assigned.
- D-Galacturonate [extracellular space] ⇌ D-Galacturonate [periplasm]. D-Galacturonate diffusion extracellular to periplasm, no gene assigned.
- D-Galactose [extracellular space] ⇌ D-Galactose [periplasm]. D-Galactose diffusion extracellular to periplasm, no gene assigned.
- ATP [cytosol] + D-Galactose [periplasm] + Water [cytosol] → ADP [cytosol] + D-Galactose [cytosol] + proton [cytosol] + hydrogenphosphate [cytosol]. D-galactose transport via ABC system, periplasmatic (EC 3.6.3.17), no gene assigned.
- D-Galactose [periplasm] ⇌ D-Galactose [cytosol]. Galactose Transport (Uniport), periplasmatic, no gene assigned.
- D-Galactose [periplasm] + 2 proton [periplasm] → D-Galactose [cytosol] + 2 proton [cytosol]. D-Galactose Transport via Proton Symport, periplasmatic, no gene assigned.
- D-Glucosamine [extracellular space] ⇌ D-Glucosamine [periplasm]. D-Glucosamine diffusion extracellular to periplasm, no gene assigned.
- D-Glucosamine [periplasm] + Phosphoenolpyruvate [cytosol] → D-Glucosamine 6-phosphate [cytosol] + Pyruvate [cytosol]. D-glucosamine transport via PEP:Pyr PTS, periplasmatic, no gene assigned.
- gamma-butyrobetaine [cytosol] → gamma-butyrobetaine [periplasm]. gamma-butyrobetaine transport, periplasmatic, no gene assigned.
- glycocholate [extracellular space] ⇌ glycocholate [periplasm]. Glycocholate diffusion extracellular to periplasm, no gene assigned.
- glucuronide-conjugate of 3-methoxy-acetaminophen [extracellular space] ⇌ glucuronide-conjugate of 3-methoxy-acetaminophen [periplasm]. glucuronide-conjugate of 3-methoxy-acetaminophen diffusion extracellular to periplasm, no gene assigned.
- glucuronide-conjugate of 3-methoxy-acetaminophen [periplasm] + proton [periplasm] → glucuronide-conjugate of 3-methoxy-acetaminophen [cytosol] + proton [cytosol]. Glucuronate transport in via proton symport glucuronide-conjugate of 3-methoxy-acetaminophen, periplasmatic, no gene assigned.
- D-gluconate [extracellular space] ⇌ D-gluconate [periplasm]. D-gluconate diffusion extracellular to periplasm, no gene assigned.
- D-gluconate [periplasm] + proton [periplasm] ⇌ D-gluconate [cytosol] + proton [cytosol]. D-gluconate transport via proton symport, reversible, periplasmatic, no gene assigned.
- D-glucarate(2-) [extracellular space] ⇌ D-glucarate(2-) [periplasm]. D-glucarate(2-) diffusion extracellular to periplasm, no gene assigned.
- D-glucarate(2-) [periplasm] + proton [periplasm] ⇌ D-glucarate(2-) [cytosol] + proton [cytosol]. glucarate transport in via proton symport, periplasmatic, no gene assigned.
- D-glucuronate [extracellular space] ⇌ D-glucuronate [periplasm]. D-glucuronate diffusion extracellular to periplasm, no gene assigned.
- D-glucuronate [periplasm] + proton [periplasm] ⇌ D-glucuronate [cytosol] + proton [cytosol]. glucuronate transport in via proton symport, periplasmatic, no gene assigned.
- D-glucose [extracellular space] ⇌ D-glucose [periplasm]. D-glucose diffusion extracellular to periplasm, no gene assigned.
- ATP [cytosol] + D-glucose [periplasm] + Water [cytosol] → ADP [cytosol] + D-glucose [cytosol] + proton [cytosol] + hydrogenphosphate [cytosol]. D-glucose transport via ABC system, periplasmatic (EC 3.6.3.17), no gene assigned.
- D-glucose [periplasm] + Phosphoenolpyruvate [cytosol] → D-Glucose 6-phosphate [cytosol] + Pyruvate [cytosol]. D-glucose transport via PEP:Pyr PTS, periplasmatic, no gene assigned.
- L-glutamine [extracellular space] ⇌ L-glutamine [periplasm]. L-glutamine diffusion extracellular to periplasm, no gene assigned.
- ATP [cytosol] + L-glutamine [periplasm] + Water [cytosol] → ADP [cytosol] + L-glutamine [cytosol] + proton [cytosol] + hydrogenphosphate [cytosol]. L-glutamine transport via ABC system, periplasmatic (EC 3.6.3.21), no gene assigned.
- L-glutamine [periplasm] + proton [periplasm] ⇌ L-glutamine [cytosol] + proton [cytosol]. L-glutamine reversible transport via proton symport, periplasmatic, no gene assigned.
- Galantamine Glucuronide [extracellular space] ⇌ Galantamine Glucuronide [periplasm]. Galantamine Glucuronide diffusion extracellular to periplasm, no gene assigned.
- Galantamine Glucuronide [periplasm] + proton [periplasm] → Galantamine Glucuronide [cytosol] + proton [cytosol]. Glucuronate transport in via proton symport Galantamine Glucuronide, periplasmatic, no gene assigned.
- Galantamine [cytosol] → Galantamine [periplasm]. beta-glucuronidase reaction product export Galantamine, periplasmatic, no gene assigned.
- Galantamine [extracellular space] ⇌ Galantamine [periplasm]. Galantamine diffusion extracellular to periplasm, no gene assigned.
- L-glutamate [extracellular space] ⇌ L-glutamate [periplasm]. L-glutamate diffusion extracellular to periplasm, no gene assigned.
- ATP [cytosol] + L-glutamate [periplasm] + Water [cytosol] → ADP [cytosol] + L-glutamate [cytosol] + proton [cytosol] + hydrogenphosphate [cytosol]. L-glutamate transport via ABC system, periplasmatic (EC 3.6.3.21), no gene assigned.
- L-glutamate [periplasm] + proton [periplasm] → L-glutamate [cytosol] + proton [cytosol]. L-glutamate transport in via proton symport, periplasmatic, no gene assigned.
- L-glutamate [periplasm] + Sodium [periplasm] → L-glutamate [cytosol] + Sodium [cytosol]. Major Facilitator (Mfs) Tcdb:2.A.18.6.3, periplasmatic, no gene assigned.
- Glycyl-L-asparagine [extracellular space] ⇌ Glycyl-L-asparagine [periplasm]. Glycyl-L-asparagine diffusion extracellular to periplasm, no gene assigned.

Subsystem: Transport, periplasmatic